A KEGG organism pathway
Organism: Paenibacillus sp. JNUCC32 (Prokaryotes > Bacteria > Bacilli > Paenibacillus)
Derived from the reference map by orthology, which does not show that the pathway is active here.
Only part of this genome's gene assignments is listed here.

Interactions and regulation (reference wiring, genes placed by orthology):
  Key: -> activation, -| inhibition, => induced expression, =| repressed expression, --- binding, -+- dissociation, ..> indirect effect, -/- lost interaction, ... state change.
  Orthophosphate is linked to JNUCC32_01365 [phoR] (relation type not given)
  the complex of JNUCC32_05070 [cheA]/JNUCC32_05690 [cheA] + JNUCC32_11915 [mcp] + JNUCC32_05075 [cheW] -> JNUCC32_05065 [cheB] (phosphorylation)
  JNUCC32_05065 [cheB] -| JNUCC32_11915 [mcp] (demethylation)
  JNUCC32_29120 [cheR] -> JNUCC32_11915 [mcp] (methylation)
  JNUCC32_18640 [kinB] -> JNUCC32_24500 [spo0F] (phosphorylation)
  JNUCC32_28785 [kinC] -> spo0A; JNUCC32_24500 [spo0F] (phosphorylation)
  flgM -| JNUCC32_05095 [fliA]

Genes:
  narH (JNUCC32_15450): nitrate reductase / nitrite oxidoreductase, beta subunit [K00371; EC 1.7.5.1, 1.7.99.-]
  narI (JNUCC32_15440): nitrate reductase gamma subunit [K00374; EC 1.7.5.1, 1.7.99.-]
  JNUCC32_29120: protein-glutamate O-methyltransferase CheR [K00575; EC 2.1.1.80]
  JNUCC32_25825: glycoside hydrolase family 9 protein [K01179; EC 3.2.1.4]
  glsA (JNUCC32_11900): glutaminase [K01425; EC 3.5.1.2]
  kdpA (JNUCC32_22965): potassium-transporting ATPase potassium-binding subunit [K01546]
  kdpB (JNUCC32_22960): potassium-transporting ATPase ATP-binding subunit [K01547; EC 7.2.2.6]
  kdpC (JNUCC32_22955): potassium-transporting ATPase KdpC subunit [K01548]
  wecB (JNUCC32_27200): UDP-N-acetylglucosamine 2-epimerase (non-hydrolysing) [K01791; EC 5.1.3.14]
  glnA (JNUCC32_00565): glutamine synthetase [K01915; EC 6.3.1.2]
  glnA (JNUCC32_13580): glutamine synthetase [K01915; EC 6.3.1.2]
  dnaA (JNUCC32_25095): chromosomal replication initiator protein [K02313]
  flgM (JNUCC32_27395): negative regulator of flagellin synthesis FlgM [K02398]
  JNUCC32_05095: FliA/WhiG family RNA polymerase sigma factor [K02405]
  JNUCC32_27430: flagellin [K02406]
  JNUCC32_24500: response regulator [K02490]
  JNUCC32_11915: HAMP domain-containing protein [K03406]
  JNUCC32_05070: chemotaxis protein CheA [K03407; EC 2.7.13.3]
  JNUCC32_05690: CHASE3 domain-containing protein [K03407; EC 2.7.13.3]
  JNUCC32_05075: purine-binding chemotaxis protein CheW [K03408]
  JNUCC32_05065: chemotaxis response regulator protein-glutamate methylesterase [K03412; EC 3.1.1.61, 3.5.1.44]
  csrA (JNUCC32_27425): carbon storage regulator [K03563]
  JNUCC32_01365: HAMP domain-containing protein [K07636; EC 2.7.13.3]
  walK (JNUCC32_25340): two-component system, OmpR family, sensor histidine kinase VicK [K07652; EC 2.7.13.3]
  JNUCC32_18640: HAMP domain-containing histidine kinase [K07697; EC 2.7.13.3]
  JNUCC32_28785: PAS domain S-box protein [K07698; EC 2.7.13.3]
  spo0A (JNUCC32_14785): two-component system, response regulator, stage 0 sporulation protein A [K07699]
  JNUCC32_01850: histidine kinase [K07718; EC 2.7.13.3]
  JNUCC32_03925: sensor histidine kinase [K07718; EC 2.7.13.3]
  JNUCC32_04245: sensor histidine kinase [K07718; EC 2.7.13.3]
  JNUCC32_07340: sensor histidine kinase [K07718; EC 2.7.13.3]
  JNUCC32_09250: histidine kinase [K07718; EC 2.7.13.3]
  JNUCC32_09670: sensor histidine kinase [K07718; EC 2.7.13.3]
  JNUCC32_12035: histidine kinase [K07718; EC 2.7.13.3]
  JNUCC32_16025: sensor histidine kinase [K07718; EC 2.7.13.3]
  JNUCC32_17070: sensor histidine kinase [K07718; EC 2.7.13.3]
  JNUCC32_19425: sensor histidine kinase [K07718; EC 2.7.13.3]
  JNUCC32_19660: sensor histidine kinase [K07718; EC 2.7.13.3]
  JNUCC32_21480: sensor histidine kinase [K07718; EC 2.7.13.3]
  JNUCC32_22735: histidine kinase [K07718; EC 2.7.13.3]
  JNUCC32_28820: sensor histidine kinase [K07718; EC 2.7.13.3]
  JNUCC32_15150: Crp/Fnr family transcriptional regulator [K10914]
  JNUCC32_07295: diguanylate cyclase [K11354; EC 2.7.13.3]
  JNUCC32_00500: cell wall-active antibiotics response protein [K11622]
  JNUCC32_20675: sensor histidine kinase [K11633; EC 2.7.13.3]
  JNUCC32_26135: sensor histidine kinase [K11633; EC 2.7.13.3]
  JNUCC32_26890: HAMP domain-containing histidine kinase [K18940; EC 2.7.13.3]
  JNUCC32_08555: HAMP domain-containing histidine kinase [K20487; EC 2.7.13.3]

The pathway described above: Two-component system - Paenibacillus sp. JNUCC32
KEGG pathway pajn02020
Class: Environmental Information Processing > Signal transduction
